AGORA2 Escherichia coli KTE3: Zeatin biosynthesis
Organism: Escherichia coli KTE3
3 reactions and 3 genes.

- ATP + Dimethylallyl diphosphate + H+ ⇌ Isopentenyladenosine-5-triphosphate + Diphosphate in the cytosol. 2-Isopentenyl-diphosphate:ATP delta2-isopentenyltransferase, encoded by WP_000764750.1 or WAU_RS04680.
- O-Acetyl-L-serine + trans-Zeatin ⇌ Acetate + H+ + Lupinate in the cytosol. O-Acetyl-L-serine acetate-lyase (adding N6-substituted adenine), encoded by WP_001109195.1.
- ADP + Dimethylallyl diphosphate + H+ ⇌ Isopnetenyladenosine-5-diphosphate + Diphosphate in the cytosol. 2-Isopentenyl-diphosphate:ADP delta2-isopentenyltransferase, encoded by WP_000764750.1 or WAU_RS04680.

Genes: WP_000764750.1, WAU_RS04680, WP_001109195.1